AGORA2 Vibrio parahaemolyticus 10329: Cholesterol metabolism
Organism: Vibrio parahaemolyticus 10329
4 reactions and 3 genes.

reaction | equation | compartment | EC | gene rule | PMID
DMATT: Dimethylallyltranstransferase | Dimethylallyl diphosphate + Isopentenyl diphosphate → Geranyl diphosphate + Diphosphate | cytosol | 2.5.1.1 | unknown genes and LG43_RS11930 and LG43_RS08665 | -
GRTT: Geranyltranstransferase | Geranyl diphosphate + Isopentenyl diphosphate → Farnesyl diphosphate + Diphosphate | cytosol | 2.5.1.10 | LG43_RS11930 and unknown genes and LG43_RS08665 | -
FRTT: Farnesyltranstransferase | Farnesyl diphosphate + Isopentenyl diphosphate → 2-trans,6-trans,10-trans-geranylgeranyl diphosphate(3-) + Diphosphate | cytosol | 2.5.1.29 | LG43_RS11930 | -
FT: Farnesyltranstransferase (Trans, Trans, Cis-Geranylgeranyl Diphosphate-Generating) | Farnesyl diphosphate + Isopentenyl diphosphate → Diphosphate + trans,trans,cis-Geranylgeranyl diphosphate | cytosol | 2.5.1.- | LG43_RS01705 | -